Pathway: Terpenoid backbone biosynthesis - Listeria monocytogenes HCC23 (serotype 4a)
KEGG pathway lmh00900
Organism: Listeria monocytogenes HCC23 (serotype 4a) (Prokaryotes > Bacteria > Bacilli > Listeria)
The steps and any description are KEGG's general ones. This genome's genes are matched to them by orthology.
Class: Metabolism > Metabolism of terpenoids and polyketides

Terpenoids, also known as isoprenoids, are a large class of natural products consisting of isoprene (C5) units. There are two biosynthetic pathways, the mevalonate pathway and the non-mevalonate pathway or the MEP/DOXP pathway, for the terpenoid building blocks: isopentenyl diphosphate (IPP) and dimethylallyl diphosphate (DMAPP). The action of prenyltransferases then generates higher-order building blocks: geranyl diphosphate (GPP), farsenyl diphosphate (FPP), and geranylgeranyl diphosphate (GGPP), which are the precursors of monoterpenoids (C10), sesquiterpenoids (C15), and diterpenoids (C20), respectively. Condensation of these building blocks gives rise to the precursors of sterols (C30) and carotenoids (C40). The MEP/DOXP pathway is absent in higher animals and fungi, but in green plants the MEP/DOXP and mevalonate pathways co-exist in separate cellular compartments. The MEP/DOXP pathway, operating in the plastids, is responsible for the formation of essential oil monoterpenes and linalyl acetate, some sesquiterpenes, diterpenes, and carotenoids and phytol. The mevalonate pathway, operating in the cytosol, gives rise to triterpenes, sterols, and most sesquiterpenes.

C10-C20 isoprenoid biosynthesis, bacteria (module M00364, complete in this genome):
1) Dimethylallyl diphosphate + Isopentenyl diphosphate => Geranyl diphosphate. Dimethylallyl diphosphate + Isopentenyl diphosphate <=> Diphosphate + Geranyl diphosphate (R01658, EC 2.5.1.1). Catalysed by geranylgeranyl diphosphate synthase, type II: LMHCC_1208.
2) Geranyl diphosphate + Isopentenyl diphosphate => trans,trans-Farnesyl diphosphate. Geranyl diphosphate + Isopentenyl diphosphate <=> Diphosphate + trans,trans-Farnesyl diphosphate (R02003, EC 2.5.1.10). Catalysed by geranylgeranyl diphosphate synthase, type II: LMHCC_1208.
3) trans,trans-Farnesyl diphosphate + Isopentenyl diphosphate => Geranylgeranyl diphosphate. trans,trans-Farnesyl diphosphate + Isopentenyl diphosphate <=> Diphosphate + Geranylgeranyl diphosphate (R02061, EC 2.5.1.29). Catalysed by geranylgeranyl diphosphate synthase, type II: LMHCC_1208.

C5 isoprenoid biosynthesis, mevalonate pathway (module M00095, partly present):
1) Acetyl-CoA <=> Acetoacetyl-CoA. 2 Acetyl-CoA <=> CoA + Acetoacetyl-CoA (R00238, EC 2.3.1.9). Catalysed by acetyl-CoA C-acetyltransferase: LMHCC_1154.
2) Acetoacetyl-CoA + Acetyl-CoA => (S)-3-Hydroxy-3-methylglutaryl-CoA. (S)-3-Hydroxy-3-methylglutaryl-CoA + CoA <=> Acetyl-CoA + H2O + Acetoacetyl-CoA (R01978, EC 2.3.3.10). Catalysed by hydroxymethylglutaryl-CoA synthase: LMHCC_1153.
3) (S)-3-Hydroxy-3-methylglutaryl-CoA => (R)-Mevalonate. Reaction R02082. No gene is listed for this step.
4) (R)-Mevalonate => (R)-5-Phosphomevalonate. ATP + (R)-Mevalonate <=> ADP + (R)-5-Phosphomevalonate (R02245, EC 2.7.1.36). Catalysed by mevalonate kinase: mvk (LMHCC_2653).
5) (R)-5-Phosphomevalonate => (R)-5-Diphosphomevalonate. ATP + (R)-5-Phosphomevalonate <=> ADP + (R)-5-Diphosphomevalonate (R03245, EC 2.7.4.2). Catalysed by phosphomevalonate kinase: LMHCC_2651.
6) (R)-5-Diphosphomevalonate => Isopentenyl diphosphate. ATP + (R)-5-Diphosphomevalonate <=> ADP + Orthophosphate + Isopentenyl diphosphate + CO2 (R01121, EC 4.1.1.33). Catalysed by diphosphomevalonate decarboxylase: mvaD (LMHCC_2652).
7) Isopentenyl diphosphate <=> Dimethylallyl diphosphate (R01123, EC 5.3.3.2). Catalysed by isopentenyl-diphosphate Delta-isomerase: LMHCC_1186.

C5 isoprenoid biosynthesis, non-mevalonate pathway (module M00096, partly present):
1) D-Glyceraldehyde 3-phosphate + Pyruvate <=> 1-Deoxy-D-xylulose 5-phosphate. Pyruvate + D-Glyceraldehyde 3-phosphate <=> 1-Deoxy-D-xylulose 5-phosphate + CO2 (R05636, EC 2.2.1.7). Catalysed by 1-deoxy-D-xylulose-5-phosphate synthase: dxs (LMHCC_1206).
2) 1-Deoxy-D-xylulose 5-phosphate => 2-C-Methyl-D-erythritol 4-phosphate. 2-C-Methyl-D-erythritol 4-phosphate + NADP+ <=> 1-Deoxy-D-xylulose 5-phosphate + NADPH + H+ (R05688, EC 1.1.1.267). Catalysed by 1-deoxy-D-xylulose-5-phosphate reductoisomerase: dxr (LMHCC_1253).
3) 2-C-Methyl-D-erythritol 4-phosphate => 4-(Cytidine 5'-diphospho)-2-C-methyl-D-erythritol. 2-C-Methyl-D-erythritol 4-phosphate + CTP <=> 4-(Cytidine 5'-diphospho)-2-C-methyl-D-erythritol + Diphosphate (R05633, EC 2.7.7.60). Catalysed by 2-C-methyl-D-erythritol 4-phosphate cytidylyltransferase: ispD (LMHCC_2405).
4) 4-(Cytidine 5'-diphospho)-2-C-methyl-D-erythritol => 2-Phospho-4-(cytidine 5'-diphospho)-2-C-methyl-D-erythritol. 4-(Cytidine 5'-diphospho)-2-C-methyl-D-erythritol + ATP <=> 2-Phospho-4-(cytidine 5'-diphospho)-2-C-methyl-D-erythritol + ADP (R05634, EC 2.7.1.148). Catalysed by 4-diphosphocytidyl-2-C-methyl-D-erythritol kinase: ispE (LMHCC_2453).
5) 2-Phospho-4-(cytidine 5'-diphospho)-2-C-methyl-D-erythritol => 2-C-Methyl-D-erythritol 2,4-cyclodiphosphate. 2-Phospho-4-(cytidine 5'-diphospho)-2-C-methyl-D-erythritol <=> 2-C-Methyl-D-erythritol 2,4-cyclodiphosphate + CMP (R05637, EC 4.6.1.12). Catalysed by 2-C-methyl-D-erythritol 2,4-cyclodiphosphate synthase: ispF (LMHCC_2404).
6) 2-C-Methyl-D-erythritol 2,4-cyclodiphosphate => 1-Hydroxy-2-methyl-2-butenyl 4-diphosphate. Reaction R08689 or R10859. No gene is listed for this step.
7) 1-Hydroxy-2-methyl-2-butenyl 4-diphosphate => Isopentenyl diphosphate. Reaction R05884. No gene is listed for this step.
8) Isopentenyl diphosphate <=> Dimethylallyl diphosphate. Reaction R01123 (LMHCC_1186), as in step 7 of module M00095.

Further reactions:
- (S)-3-Hydroxy-3-methylglutaryl-CoA <=> (R)-Mevalonate. (R)-Mevalonate + CoA + 2 NAD+ <=> (S)-3-Hydroxy-3-methylglutaryl-CoA + 2 NADH + 2 H+ (R02081, EC 1.1.1.88). Catalysed by hydroxymethylglutaryl-CoA reductase: LMHCC_1803.
- trans,trans-Farnesyl diphosphate => di-trans,poly-cis-Undecaprenyl diphosphate. trans,trans-Farnesyl diphosphate + 8 Isopentenyl diphosphate <=> di-trans,poly-cis-Undecaprenyl diphosphate + 8 Diphosphate (R06447, EC 2.5.1.31). Catalysed by undecaprenyl diphosphate synthase: uppS (LMHCC_1255).
- trans,trans-Farnesyl diphosphate => all-trans-Heptaprenyl diphosphate. trans,trans-Farnesyl diphosphate + 4 Isopentenyl diphosphate <=> all-trans-Heptaprenyl diphosphate + 4 Diphosphate (R09247, EC 2.5.1.30). Catalysed by heptaprenyl diphosphate synthase component 1: LMHCC_0624; heptaprenyl diphosphate synthase component 2: hepT (LMHCC_0626).

Compounds on the reference map, across all species:
Pyruvate; Acetyl-CoA; D-Glyceraldehyde 3-phosphate; Isopentenyl diphosphate; Dimethylallyl diphosphate; Acetoacetyl-CoA; Geranyl diphosphate; Geranylgeranyl diphosphate; (S)-3-Hydroxy-3-methylglutaryl-CoA; (R)-Mevalonate; trans,trans-Farnesyl diphosphate; (R)-5-Phosphomevalonate; (2E,6E)-Farnesol; (R)-5-Diphosphomevalonate; all-trans-Hexaprenyl diphosphate; cis-1,4-Polyisoprene; 2-trans,6-trans-Farnesal; all-trans-Nonaprenyl diphosphate; all-trans-Octaprenyl diphosphate; all-trans-Heptaprenyl diphosphate; Protein C-terminal S-farnesyl-L-cysteine; di-trans,poly-cis-Undecaprenyl diphosphate; Protein C-terminal S-farnesyl-L-cysteine methyl ester; Phytyl diphosphate; ditrans,polycis-Polyprenyl diphosphate; Polyprenol; 2-C-Methyl-D-erythritol 4-phosphate; 4-(Cytidine 5'-diphospho)-2-C-methyl-D-erythritol; 2-Phospho-4-(cytidine 5'-diphospho)-2-C-methyl-D-erythritol; 1-Deoxy-D-xylulose 5-phosphate; 2-C-Methyl-D-erythritol 2,4-cyclodiphosphate; 1-Hydroxy-2-methyl-2-butenyl 4-diphosphate; Isoprene; 2-cis,6-trans-Farnesyl diphosphate; all-trans-Decaprenyl diphosphate; trans,octacis-Decaprenyl diphosphate; Farnesylcysteine; 2-cis,6-cis-Farnesyl diphosphate; tritrans,heptacis-Undecaprenyl diphosphate; trans,polycis-Polyprenyl diphosphate; S-Farnesyl protein; trans,trans-Farnesyl phosphate; Isopentenyl phosphate; (R)-Mevalonate 3-phosphate; (R)-Mevalonate 3,5-bisphosphate; trans-Anhydromevalonate 5-phosphate

Modules complete in this genome:
- C10-C20 isoprenoid biosynthesis, bacteria (M00364)

Related pathways:
- Glycolysis / Gluconeogenesis; Ubiquinone and other terpenoid-quinone biosynthesis; Cysteine and methionine metabolism; Carotenoid biosynthesis
